AGORA 1.03 Blautia hydrogenotrophica DSM 10507: Starch and sucrose metabolism
Organism: Blautia hydrogenotrophica DSM 10507
20 reactions and 9 genes.

1. 1,4-beta-D-Glucan glucohydrolase, EC 3.2.1.21, 3.2.1.74
   cellobiose + H2O => 2 D-glucose  (cytosol)

2. Maltose phosphorylase
   Maltose + phosphate <=> beta D-Glucose 1-phosphate + D-glucose  (cytosol)
   Genes: 476272.5.peg.2926

3. alpha,alpha-Trehalose:orthophosphate beta-D-glucosyltransferase
   phosphate + Trehalose <=> beta D-Glucose 1-phosphate + D-glucose  (cytosol)
   Genes: 476272.5.peg.2926

4. Maltodextrin glucosidase (dextrin)
   Dextrin + 5 H2O => 6 D-glucose  (cytosol)
   Genes: 476272.5.peg.1860

5. beta-fructofuranosidase, EC 3.2.1.26
   H2O + Sucrose 6-phosphate => D-Fructose + D-Glucose 6-phosphate  (cytosol)
   Genes: 476272.5.peg.1818

6. Isomaltose 6-alpha-D-glucanohydrolase
   H2O + Isomaltose, Brachiose => 2 D-glucose  (cytosol)
   Genes: 476272.5.peg.1860

7. trehalose-6-phosphate hydrolase, EC 3.2.1.122, 3.2.1.93
   H2O + alpha,alpha-Trehalose 6-phosphate => D-Glucose 6-phosphate + D-glucose  (cytosol)
   Genes: 476272.5.peg.1047

8. Amylomaltase (maltotriose), EC 2.4.1.25
   Maltose + maltotriose => D-glucose + Maltotetraose  (cytosol)
   Genes: 476272.5.peg.1853

9. Amylomaltase (maltotetraose), EC 2.4.1.25
   Maltose + Maltotetraose => D-glucose + maltopentaose  (cytosol)
   Genes: 476272.5.peg.1853

10. Amylomaltase (maltopentaose), EC 2.4.1.25
   Maltose + maltopentaose => D-glucose + Maltohexaose  (cytosol)
   Genes: 476272.5.peg.1853

11. Amylomaltase (maltohexaose), EC 2.4.1.25
   Maltose + Maltohexaose => D-glucose + maltoheptaose  (cytosol)
   Genes: 476272.5.peg.1853

12. Maltodextrin glucosidase (maltoheptaose), EC 3.2.1.20
   H2O + maltoheptaose => D-glucose + Maltohexaose  (cytosol)
   Genes: 476272.5.peg.1860

13. Maltodextrin glucosidase (maltohexaose), EC 3.2.1.20
   H2O + Maltohexaose => D-glucose + maltopentaose  (cytosol)
   Genes: 476272.5.peg.1860

14. Maltodextrin glucosidase (maltopentaose), EC 3.2.1.20, 3.2.1.74
   H2O + maltopentaose => D-glucose + Maltotetraose  (cytosol)
   Genes: 476272.5.peg.1860

15. Maltodextrin glucosidase (maltotetraose)
   H2O + Maltotetraose => D-glucose + maltotriose  (cytosol)
   Genes: 476272.5.peg.1860

16. Maltodextrin Glucosidase (Maltotriose), EC 3.2.1.20
   H2O + maltotriose => D-glucose + Maltose  (cytosol)
   Genes: 476272.5.peg.1860

17. Alpha-Glucosidase, EC 3.2.1.20
   H2O + Maltose => 2 D-glucose  (cytosol)
   Genes: 476272.5.peg.1860

18. maltose O-acetyltransferase, EC 2.3.1.79
   Acetyl-CoA + Maltose <=> Acetyl-maltose + CoA  (cytosol)
   Genes: 476272.5.peg.2129

19. Glycogen phosphorylase
   Glycogen + H+ + phosphate <=> D-Glucose 1-phosphate + glycogen(n-1)  (cytosol)
   Genes: 476272.5.peg.1852 or 476272.5.peg.3074

20. Glycogen synthase ADPGlc
   ADP alpha-D-glucoside(2-) + glycogen(n-1) <=> ADP + Glycogen  (cytosol)
   Genes: 476272.5.peg.1570

Genes: 476272.5.peg.1853, 476272.5.peg.1860, 476272.5.peg.1818, 476272.5.peg.1852, 476272.5.peg.3074, 476272.5.peg.1570, 476272.5.peg.2129, 476272.5.peg.2926, 476272.5.peg.1047